82135.84 (emmamglass/bacterialvaginosis_interactions): Phenylalanine metabolism
Organism: Fannyhessea vaginae
6 reactions and 9 genes.
The model file names no subsystems; reactions are grouped by the subsystem or pathway that their identifiers have in BiGG, VMH, KEGG or MetaCyc, so a group may be only a fragment of its pathway.
The model names genes by KEGG entries, such as lagg:B0E33_10030. These are probably homologs, not this organism's own genes.

1. 2-phenylacetamide amidohydrolase (rxn32389_c), EC 3.5.1.4
   2-Phenylacetamide + H2O + H+ <-> PACT + NH3  (cytosol)
   Genes: lagg:B0E33_10030

2. Phenylacetate-Coa Ligase (rxn30045_c), EC 6.2.1.30
   ATP + CoA + PACT -> Phenylacetyl-CoA + PPi + AMP + 2 H+  (cytosol)
   Genes: dov:DSCO28_35770 or dba:Dbac_1405 or dalk:DSCA_28400

3. Phenylalanine Transaminase (rxn38254_c), EC 2.6.1.1, 2.6.1.5, 2.6.1.57
   Phenylpyruvate + L-Glutamate <-> L-Phenylalanine + 2-Oxoglutarate  (cytosol)
   Genes: mdv:C5Q96_00430 or ols:Olsu_0095

4. Phenylglyoxylate:Nad+ Oxidoreductase (Coa Benzoylating) (rxn01772_c), EC 1.2.1.58
   Benzoylformate + NAD + CoA <-> Benzoyl-CoA + NADH + CO2  (cytosol)
   Genes: magx:XM1_3887

5. N-Benzoylglycine amidohydrolase (rxn01037_c), EC 3.5.1.32
   Hippurate + H2O <-> Glycine + Benzoate  (cytosol)
   Genes: srl:SOD_c31190

6. Acetaldehyde Dehydrogenase (Acetylating) (rxn32711_c), EC 1.2.1.10
   NAD + CoA + Acetaldehyde <-> NADH + Acetyl-CoA + H+  (cytosol)
   Genes: ols:Olsu_0802

Genes: lagg:B0E33_10030, mdv:C5Q96_00430, ols:Olsu_0095, dov:DSCO28_35770, dba:Dbac_1405, dalk:DSCA_28400, magx:XM1_3887, srl:SOD_c31190, ols:Olsu_0802